Results_151012_glucose_0.25_iMM904_NADcorrected_1127_FTHFLm (tlawrence3/Tasmanian-Devil): Phospholipid Metabolism
Organism: Saccharomyces cerevisiae S288C
4 reactions and 5 genes.
The model file names no subsystems; reactions are grouped by the subsystem or pathway that their identifiers have in BiGG, VMH, KEGG or MetaCyc, so a group may be only a fragment of its pathway.

1. Phospholipase B  phosphatidylinositol   yeast specific  extracellular
   H2O + 0.005 phosphatidyl 1D myo inositol yeast specific → 0.02 Decanoate n C100 + 0.06 Dodecanoate n C120 + 0.5 sn Glycero 3 phospho 1 inositol + H + 0.27 Hexadecanoate n C160 + 0.17 Hexadecenoate n C161 + 0.05 octadecanoate n C180 + 0.24 octadecenoate n C181 + 0.09 octadecadienoate n C182 + 0.1 tetradecanoate n C140  (extracellular space)
   Genes: PLB1 or PLB2 or PLB3

2. Phospholipase D  yeast specific
   H2O + 0.01 Phosphatidylcholine yeast specific → Choline + H + 0.01 Phosphatidate yeast specific  (cytosol)
   Genes: SPO14

3. 5 diphosphoinositol 1 2 3 4 6 pentakisphosphate synthase, EC 2.7.4.21
   ATP + myo Inositol hexakisphosphate → ADP + 5 Diphosphoinositol pentakisphosphate  (cytosol)
   Genes: KCS1

4. Diphosphoinositol 1 3 4 6 tetrakisphosphate synthase
   ATP + 1D myo Inositol 1 3 4 5 6 pentakisphosphate → ADP + Diphosphoinositol_tetrakisphosphate  (cytosol)
   Genes: KCS1

Genes: PLB1, PLB2, PLB3, SPO14, KCS1